Inorganic Ion Transport and Metabolism in an organism or community that the file does not name
Subsystem of LrGG_Model (egreen18/LrGG_GEM), a genome-scale metabolic model of an organism or community that the file does not name. It holds 29 reactions and 21 genes.
The model file names no subsystems; reactions are grouped by the subsystem or pathway that their identifiers have in BiGG, VMH, KEGG or MetaCyc, so a group may be only a fragment of its pathway.

1. Chloride transport out via proton antiport (2:1) (periplasm) (R_CLt3_2pp)
   H+ [cytosol] + 2 Chloride [periplasm] → H+ [periplasm] + 2 Chloride [cytosol]
   Genes: lcl_NC_013198_1_prot_WP_005713679_1_895
   Note: MetaNetX (MNX) Equation: MNXR1217
BioCyc: META:RXN0-2501

2. Cuprous Oxidase (Cu+1) (R_CU1Opp), EC 1.16.3
   4 H+ + O2 + 4 Cu+ → 2 H2O + 4 Cu2+  (periplasm)
   Genes: lcl_NC_013198_1_prot_WP_015765053_1_2352
   Note: RHEA: 30083;30084;30085;30086
MetaNetX (MNX) Equation: MNXR24156
BioCyc: META:RXN0-2945

3. Copper transport in via permease (no H+) (R_CU2tpp)
   Cu2+ [periplasm] → Cu2+ [cytosol]
   Note: MetaNetX (MNX) Equation: MNXR25169
BioCyc: META:RXN0-14

4. Copper (Cu+2) ABC transporter (periplasm) (R_CU2abcpp), EC 3.6.3.4
   ATP [cytosol] + H2O [cytosol] + Cu2+ [cytosol] → ADP [cytosol] + Phosphate [cytosol] + H+ [cytosol] + Cu2+ [periplasm]
   Genes: lcl_NC_013198_1_prot_WP_014568923_1_83
   Note: RHEA: 10376;10377;10378;10379
MetaNetX (MNX) Equation: MNXR19990
BioCyc: META:3.6.3.4-RXN;META:TRANS-RXN-178

5. Iron (II) transport via ABC system (periplasm) (R_FE2abcpp)
   ATP [cytosol] + H2O [cytosol] + Fe2+ [periplasm] → ADP [cytosol] + Phosphate [cytosol] + H+ [cytosol] + Fe2+ [cytosol]
   Genes: lcl_NC_013198_1_prot_WP_005685992_1_1889 or lcl_NC_013198_1_prot_WP_005687659_1_1515 or lcl_NC_013198_1_prot_WP_005687698_1_1839 or lcl_NC_013198_1_prot_WP_014568989_1_252
   Note: MetaNetX (MNX) Equation: MNXR2211

6. Ferroxidase (R_FEROpp), EC 1.16.3.1
   4 H+ + O2 + 4 Fe2+ → 2 H2O + 4 Fe3+  (periplasm)
   Genes: lcl_NC_013198_1_prot_WP_015765053_1_2352
   Note: BioCyc: META:RXN0-1483
MetaNetX (MNX) Equation: MNXR2250
RHEA: 11148;11149;11150;11151;11436;11437;11438;11439
KEGG Reaction: R00078

7. Iron (III) transport via ABC system (periplasm to cytoplasm) (R_FE3abcpp), EC 3.6.3.30
   ATP [cytosol] + H2O [cytosol] + Fe3+ [periplasm] → ADP [cytosol] + Phosphate [cytosol] + H+ [cytosol] + Fe3+ [cytosol]
   Genes: lcl_NC_013198_1_prot_WP_014569219_1_614
   Note: RHEA: 12332;12333;12334;12335
MetaNetX (MNX) Equation: MNXR2227
BioCyc: META:3.6.3.30-RXN

8. Potassium transport in via proton symport (periplasm) (R_Kt2pp)
   H+ [periplasm] + Potassium [periplasm] → H+ [cytosol] + Potassium [cytosol]
   Genes: lcl_NC_013198_1_prot_WP_014570051_1_2289
   Note: MetaNetX (MNX) Equation: MNXR3188
BioCyc: META:TRANS-RXN-3;META:TRANS-RXN-42

9. Magnesium (Mg+2) ABC transporter (ubtake, periplasm) (R_MG2uabcpp), EC 3.6.3.2
   ATP [cytosol] + H2O [cytosol] + Magnesium [periplasm] → ADP [cytosol] + Phosphate [cytosol] + H+ [cytosol] + Magnesium [cytosol]
   Genes: lcl_NC_013198_1_prot_WP_005685389_1_1817 or lcl_NC_013198_1_prot_WP_014569223_1_619 or lcl_NC_013198_1_prot_WP_015765040_1_2231
   Note: RHEA: 10260;10261;10262;10263
MetaNetX (MNX) Equation: MNXR3513
BioCyc: META:3.6.3.2-RXN;META:TRANS-RXN-250

10. Nitrious oxide transport (diffusion) (R_N2Otpp)
   Nitrous oxide [periplasm] ⇌ Nitrous oxide [cytosol]
   Genes: none (spontaneous)
   Note: MetaNetX (MNX) Equation: MNXR3685

11. Sodium proton antiporter (H:NA is 1.5) (periplasm) (R_NAt3_1p5pp)
   3 H+ [periplasm] + 2 Sodium [cytosol] → 3 H+ [cytosol] + 2 Sodium [periplasm]
   Note: MetaNetX (MNX) Equation: MNXR3784
BioCyc: META:TRANS-RXN-130

12. Ammonia reversible transport (periplasm) (R_NH4tpp)
   Ammonium [periplasm] ⇌ Ammonium [cytosol]
   Genes: lcl_NC_013198_1_prot_WP_014569222_1_617 (can also be spontaneous)
   Note: MetaNetX (MNX) Equation: MNXR82602

13. O2 transport via diffusion (periplasm) (R_O2tpp)
   O2 [periplasm] ⇌ O2 [cytosol]
   Genes: none (spontaneous)
   Note: MetaNetX (MNX) Equation: MNXR3931
BioCyc: META:TRANS-RXN0-474

14. Phosphate transport via ABC system (uptake, periplasm) (R_PIuabcpp), EC 3.6.3.27
   ATP [cytosol] + H2O [cytosol] + Phosphate [periplasm] → ADP [cytosol] + 2 Phosphate [cytosol] + H+ [cytosol]
   Genes: lcl_NC_013198_1_prot_WP_005684501_1_868
   Note: RHEA: 24440;24441;24442;24443
MetaNetX (MNX) Equation: MNXR4293
BioCyc: META:ABC-27-RXN

15. Thiosulfate transport via ABC system (periplasm) (R_TSULabcpp), EC 3.6.3.25
   ATP [cytosol] + H2O [cytosol] + Thiosulfate [periplasm] → ADP [cytosol] + Phosphate [cytosol] + H+ [cytosol] + Thiosulfate [cytosol]
   Genes: lcl_NC_013198_1_prot_WP_005685721_1_2843
   Note: RHEA: 29871;29872;29873;29874
MetaNetX (MNX) Equation: MNXR5156
BioCyc: META:ABC-7-RXN

16. Cadmium (Cd+2) ABC transporter (periplasm) (R_CD2abcpp), EC 3.6.3.46
   ATP [cytosol] + H2O [cytosol] + Cadmium [cytosol] → ADP [cytosol] + Phosphate [cytosol] + H+ [cytosol] + Cadmium [periplasm]
   Genes: lcl_NC_013198_1_prot_WP_014568923_1_83
   Note: RHEA: 12132;12133;12134;12135
MetaNetX (MNX) Equation: MNXR19981
BioCyc: META:3.6.3.3-RXN;META:3.6.3.46-RXN

17. Cadmium (+2) transport in via permease (no H+) (R_CD2tpp)
   Cadmium [periplasm] → Cadmium [cytosol]
   Note: MetaNetX (MNX) Equation: MNXR68487
BioCyc: META:RXN0-10

18. Cadmium (Cd+2) transport out via proton antiport (periplasm) (R_CD2t3pp)
   H+ [periplasm] + Cadmium [cytosol] → H+ [cytosol] + Cadmium [periplasm]
   Genes: lcl_NC_013198_1_prot_WP_005685242_1_2496
   Note: MetaNetX (MNX) Equation: MNXR68486
BioCyc: META:TRANS-RXN0-244

19. Cobalt (Co+2) ABC transporter (periplasm) (R_COBALT2abcpp)
   ATP [cytosol] + H2O [cytosol] + Co2+ [cytosol] → ADP [cytosol] + Phosphate [cytosol] + H+ [cytosol] + Co2+ [periplasm]
   Genes: lcl_NC_013198_1_prot_WP_014568923_1_83 or lcl_NC_013198_1_prot_WP_014570196_1_2732
   Note: RHEA: 32779;32780;32781;32782
MetaNetX (MNX) Equation: MNXR82019

20. Cobalt II transport via ABC system periplasm I (R_Cobalt2abcppI)
   ATP [cytosol] + H2O [cytosol] + Co2+ [periplasm] → ADP [cytosol] + Phosphate [cytosol] + H+ [cytosol] + Co2+ [cytosol]
   Genes: lcl_NC_013198_1_prot_WP_014569031_1_359
   Note: RHEA: 32779;32780;32781;32782
MetaNetX (MNX) Equation: MNXR82019

21. Cobalt (Co+2) transport out via proton antiport (periplasm) (R_COBALT2t3pp)
   H+ [periplasm] + Co2+ [cytosol] → H+ [cytosol] + Co2+ [periplasm]
   Genes: lcl_NC_013198_1_prot_WP_005685242_1_2496
   Note: MetaNetX (MNX) Equation: MNXR82020

22. Manganese (Mn+2) transport out via proton antiport (periplasm) (R_MN2t3pp)
   H+ [periplasm] + Mn2+ [cytosol] → H+ [cytosol] + Mn2+ [periplasm]
   Genes: lcl_NC_013198_1_prot_WP_005685242_1_2496
   Note: MetaNetX (MNX) Equation: MNXR69476
BioCyc: META:TRANS-RXN-241

23. Manganese Mn2 transport via ABC system periplasm (R_MNabc_1), EC 3.6.3.35
   ATP [cytosol] + H2O [cytosol] + Mn2+ [periplasm] → ADP [cytosol] + Phosphate [cytosol] + H+ [cytosol] + Mn2+ [cytosol]
   Genes: lcl_NC_013198_1_prot_WP_005688290_1_208 or lcl_NC_013198_1_prot_WP_014570149_1_2540
   Note: RHEA: 17365;17366;17367;17368
MetaNetX (MNX) Equation: MNXR19986
BioCyc: META:3.6.3.35-RXN

24. Nickle (Ni+2) ABC transporter (periplasm) (R_NI2abcpp), EC 3.6.3.24
   ATP [cytosol] + H2O [cytosol] + Nickel [cytosol] → ADP [cytosol] + Phosphate [cytosol] + H+ [cytosol] + Nickel [periplasm]
   Genes: lcl_NC_013198_1_prot_WP_014568923_1_83
   Note: RHEA: 15557;15558;15559;15560
MetaNetX (MNX) Equation: MNXR19978
BioCyc: META:3.6.3.24-RXN;META:ABC-20-RXN

25. Nickel transport via ABC system (uptake, periplasm) (R_NI2uabcpp), EC 3.6.3.24
   ATP [cytosol] + H2O [cytosol] + Nickel [periplasm] → ADP [cytosol] + Phosphate [cytosol] + H+ [cytosol] + Nickel [cytosol]
   Genes: lcl_NC_013198_1_prot_WP_014569031_1_359 or lcl_NC_013198_1_prot_WP_015765040_1_2231
   Note: RHEA: 15557;15558;15559;15560
MetaNetX (MNX) Equation: MNXR19978
BioCyc: META:3.6.3.24-RXN;META:ABC-20-RXN

26. Nickle (Ni+2) transport out via proton antiport (periplasm) (R_NI2t3pp)
   H+ [periplasm] + Nickel [cytosol] → H+ [cytosol] + Nickel [periplasm]
   Genes: lcl_NC_013198_1_prot_WP_005685242_1_2496
   Note: MetaNetX (MNX) Equation: MNXR69538

27. Zinc (Zn+2) ABC transporter, efflux (periplasm) (R_ZN2abcpp), EC 3.6.3.5
   ATP [cytosol] + H2O [cytosol] + Zinc [cytosol] → ADP [cytosol] + Phosphate [cytosol] + H+ [cytosol] + Zinc [periplasm]
   Genes: lcl_NC_013198_1_prot_WP_014568923_1_83 or lcl_NC_013198_1_prot_WP_014570196_1_2732
   Note: RHEA: 20621;20622;20623;20624;29795;29796;29797;29798
MetaNetX (MNX) Equation: MNXR5385
BioCyc: META:ABC-63-RXN;META:RXN0-5205

28. Zinc (Zn+2) transport via ABC system (periplasm) (R_ZNabcpp), EC 3.6.3.5
   ATP [cytosol] + H2O [cytosol] + Zinc [periplasm] → ADP [cytosol] + Phosphate [cytosol] + H+ [cytosol] + Zinc [cytosol]
   Genes: lcl_NC_013198_1_prot_WP_005685357_1_290
   Note: RHEA: 20621;20622;20623;20624;29795;29796;29797;29798
MetaNetX (MNX) Equation: MNXR5385
BioCyc: META:ABC-63-RXN;META:RXN0-5205

29. Zinc (Zn+2) transport out via proton antiport (periplasm) (R_ZN2t3pp)
   H+ [periplasm] + Zinc [cytosol] → H+ [cytosol] + Zinc [periplasm]
   Genes: lcl_NC_013198_1_prot_WP_005685242_1_2496
   Note: MetaNetX (MNX) Equation: MNXR5386
BioCyc: META:TRANS-RXN0-200